673548.0 (lanl/friendlyNets): Nicotinate and nicotinamide metabolism
Organism: Comamonas terrae
13 reactions and 15 genes.
The model file names no subsystems; reactions are grouped by the subsystem or pathway that their identifiers have in BiGG, VMH, KEGG or MetaCyc, so a group may be only a fragment of its pathway.

1. Nicotinamide ribonucleotide phosphohydrolase, EC 3.1.3.5
   Nicotinamide ribonucleotide + H2O -> N-Ribosylnicotinamide + Phosphate  (cytosol)
   Genes: surE [WP_066471535.1] or Cte04_RS06315 [WP_066474077.1]

2. Nicotinamide-D-ribonucleotide amidohydrolase, EC 3.5.1.42
   H2O + Nicotinamide ribonucleotide <-> NH3 + Nicotinate ribonucleotide  (cytosol)
   Genes: Cte04_RS08760 [WP_066475543.1]

3. Nicotinate D-ribonucleotide phosphohydrolase, EC 3.1.3.5
   Nicotinate ribonucleotide + H2O -> Nicotinate D-ribonucleoside + Phosphate  (cytosol)
   Genes: Cte04_RS15890 [WP_066480357.1] or Cte04_RS06315 [WP_066474077.1] or surE [WP_066471535.1]

4. Nicotinate D-ribonucleotide:diphosphate phosphoribosyltransferase, EC 2.4.2.11
   PPi + Nicotinate ribonucleotide <-> PRPP + Niacin  (cytosol)
   Genes: pncB [WP_066482387.1] or pncB [WP_066473690.1]

5. Nicotinate-nucleotide:pyrophosphate phosphoribosyltransferase (carboxylating), EC 2.4.2.19
   H+ + PRPP + Quinolinate -> CO2 + PPi + Nicotinate ribonucleotide  (cytosol)
   Genes: nadC [WP_066477435.1]

6. nicotinic acid mononucleotide pyrophosphorylase, EC 2.4.2.11, 6.3.4.21
   H2O + ATP + PRPP + Niacin -> ADP + Phosphate + PPi + H+ + Nicotinate ribonucleotide  (cytosol)
   Genes: pncB [WP_066482387.1] or pncB [WP_066473690.1]

7. Nicotinamide amidohydrolase, EC 3.5.1.19, 3.5.1.4
   Nicotinamide + H2O -> Niacin + NH3  (cytosol)
   Genes: Cte04_RS06130 [WP_066473688.1]

8. ATP:nicotinamide-nucleotide adenylyltransferase, EC 2.7.7.1, 2.7.7.18
   ATP + Nicotinamide ribonucleotide -> NAD + PPi  (cytosol)
   Genes: Cte04_RS06145 [WP_066473695.1]

9. NADPH:NAD+ oxidoreductase (B-specific), EC 1.6.1.1, 1.6.1.2, 1.6.1.3
   NAD + NADPH <-> NADH + NADP  (cytosol)
   Genes: WP_066475425.1 or pntB [WP_066475210.1] or WP_066475425.1

10. ATP:NAD+ 2'-phosphotransferase, EC 2.7.1.23
   ATP + NAD -> NADP + ADP + H+  (cytosol)
   Genes: Cte04_RS05275 [WP_066473178.1]

11. L-aspartate:oxygen oxidoreductase, EC 1.4.3.16
   O2 + L-Aspartate -> H2O2 + H+ + Iminoaspartate  (cytosol)
   Genes: nadB [WP_066478148.1]

12. glycerone phosphate:iminosuccinate alkyltransferase (cyclizing), EC 2.5.1.72
   Iminoaspartate + Glycerone-phosphate -> Quinolinate + 2 H2O + Phosphate  (cytosol)
   Genes: nadA [WP_083526649.1]

13. deamido-NAD+:ammonia ligase (AMP-forming), EC 6.3.1.5, 6.3.5.1
   Deamido-NAD + ATP + NH3 -> NAD + PPi + AMP + 2 H+  (cytosol)
   Genes: Cte04_RS06140 [WP_066473692.1] or Cte04_RS18160 [WP_066481922.1]

Genes: nadA, Cte04_RS15890, Cte04_RS06315, surE, Cte04_RS08760, nadC, Cte04_RS06130, Cte04_RS06145, pncB, WP_066475425.1, pntB, Cte04_RS05275, nadB, Cte04_RS06140, Cte04_RS18160